# Cardiolipin Biosynthesis CL(a-15:0/a-15:0/18:2(9Z,11Z)/i-22:0) (SMP0413585)

Organism: Mus musculus
Category: Metabolite Pathway / Metabolic

## Description
Cardiolipin (CL) is an important component of the inner mitochondrial membrane where it constitutes about 20% of the total lipid composition. It is essential for the optimal function of numerous enzymes that are involved in mitochondrial energy metabolism (Wikipedia). Cardiolipin biosynthesis occurs mainly in the mitochondria, but there also exists an alternative synthesis route for CDP-diacylglycerol that takes place in the endoplasmic reticulum. This second route may supplement this pathway. All membrane-localized enzymes are coloured dark green in the image. First, dihydroxyacetone phosphate (or glycerone phosphate) from glycolysis is used by the cytosolic enzyme glycerol-3-phosphate dehydrogenase [NAD(+)] to synthesize sn-glycerol 3-phosphate. Second, the mitochondrial outer membrane enzyme glycerol-3-phosphate acyltransferase esterifies an acyl-group to the sn-1 position of sn-glycerol 3-phosphate to form 1-acyl-sn-glycerol 3-phosphate (lysophosphatidic acid or LPA). Third, the enzyme 1-acyl-sn-glycerol-3-phosphate acyltransferase converts LPA into phosphatidic acid (PA or 1,2-diacyl-sn-glycerol 3-phosphate) by esterifying an acyl-group to the sn-2 position of the glycerol backbone. PA is then transferred to the inner mitochondrial membrane to continue cardiolipin synthesis. Fourth, magnesium-dependent phosphatidate cytidylyltransferase catalyzes the conversion of PA into CDP-diacylglycerol. Fifth, CDP-diacylglycerol--glycerol-3-phosphate 3-phosphatidyltransferase synthesizes phosphatidylglycerophosphate (PGP). Sixth, phosphatidylglycerophosphatase and protein-tyrosine phosphatase dephosphorylates PGP to form phosphatidylglycerol (PG). Last, cardiolipin synthase catalyzes the synthesis of cardiolipin by transferring a phosphatidyl group from a second CDP-diacylglycerol to PG. It requires a divalent metal cation cofactor.

## References
PMID 3027100, PMID 3755721, PMID 3015943, PMID 1721057, PMID 16682971, PMID 16141072